ethylene biosynthesis III (microbes) in Phycisphaera mikurensis
Subsystem of Phycisphaera-mikurensis (paromita98/RECONSTRUCTION-OF-GENOME-SCALE-METABOLIC-MODEL), a genome-scale metabolic model of Phycisphaera mikurensis. It holds 3 reactions and 2 genes.

1. Fe2+:NAD+ oxidoreductase (rxn00068_c0), EC 1.16.1.7
   NADH + 2 fe3 → H+ + NAD + 2 Fe2+  (cytosol)

2. Superoxide:superoxide oxidoreductase (rxn00206_c0), EC 1.15.1.1
   2 H+ + 2 O2- → H2O2 + O2  (cytosol)
   Genes: NC_017080_1_1373834_1373202 or NC_017080_1_2355466_2356068

3. L-methionine:2-oxo-acid aminotransferase (rxn14382_c0), EC 2.6.1.88
   L-Methionine + 2-Oxo acid ⇌ H+ + 4-methylthio 2-oxobutyrate + L-Amino acid  (cytosol)